One subsystem of KBase model GCF_000024125.1, a genome-scale metabolic model of Robiginitalea biformata HTCC2501: 11 reactions and 9 genes.
The model file names no subsystems; reactions are grouped by the subsystem or pathway that their identifiers have in BiGG, VMH, KEGG or MetaCyc, so a group may be only a fragment of its pathway.

reaction | equation | compartment | EC | gene rule | PMID
ATP:D-ribulose 5-phosphotransferase | ATP + D-Ribulose <-> ADP + H+ + D-Ribulose5-phosphate | cytosol | 2.7.1.16, 2.7.1.47 | RB2501_RS06120 | -
D-xylose aldose-ketose-isomerase | Xylose <-> D-Lyxulose | cytosol | 5.3.1.5 | RB2501_RS01225 | -
ATP:D-xylulose 5-phosphotransferase | ATP + D-Lyxulose <-> ADP + H+ + D-Xylulose5-phosphate | cytosol | 2.7.1.17 | RB2501_RS01220 | -
L-ribulose-5-phosphate 4-epimerase | L-ribulose-5-phosphate <-> D-Xylulose5-phosphate | cytosol | 5.1.3.4 | RB2501_RS06115 | -
D-Galacturonate aldose-ketose-isomerase | D-Galacturonate <-> D-Tagaturonate | cytosol | 5.3.1.12 | RB2501_RS00675 | -
2,5-dioxopentanoate:NADP+ 5-oxidoreductase | H2O + NADP + 2,5-Dioxopentanoate -> NADPH + 2-Oxoglutarate + 2 H+ | cytosol | 1.2.1.26, 1.2.1.3 | RB2501_RS13265 | -
L-Arabitol:NADP+ 1-oxidoreductase | NADP + L-Lyxitol <-> NADPH + H+ + L-Arabinose | cytosol | 1.1.1.21 | RB2501_RS03125 | -
L-Arabinose aldose-ketose-isomerase | L-Arabinose <-> L-Ribulose | cytosol | 5.3.1.4 | RB2501_RS06110 | -
ATP:L-ribulose 5-phosphotransferase | ATP + L-Ribulose <-> ADP + H+ + L-ribulose-5-phosphate | cytosol | 2.7.1.16 | RB2501_RS06120 | -
D-mannonate hydro-lyase | D-Mannonate -> H2O + 2-keto-3-deoxygluconate | cytosol | 4.2.1.8 | RB2501_RS01200 | -
D-glucuronate aldose-ketose-isomerase | Glucuronate <-> D-Fructuronate | cytosol | 5.3.1.12 | RB2501_RS00675 | -

Subsystem: Pentose and glucuronate interconversions